Riboflavin metabolism in an organism or community that the file does not name
Subsystem of SRR9222101.asm1 (Gibbons-Lab/2021_microbiome_course_data), a genome-scale metabolic model of an organism or community that the file does not name. It holds 3 reactions and 5 genes.
The model file names no subsystems; reactions are grouped by the subsystem or pathway that their identifiers have in BiGG, VMH, KEGG or MetaCyc, so a group may be only a fragment of its pathway.

1. Acid phosphatase (FMN) (ACP1_FMN), EC 3.1.3.102, 3.1.3.2
   FMN C17H19N4O9P + H2O → Phosphate + Riboflavin C17H20N4O6  (cytosol)
   Genes: k141_13_44 or k141_5_97 or k141_77_280

2. GTP cyclohydrolase II (GTPCII)
   GTP + 3 H2O → 2 5 Diamino 6 hydroxy 4 5 phosphoribosylamino pyrimidine + Formate + 2 H+ + Diphosphate  (cytosol)
   Genes: k141_76_55

3. Diaminohydroxyphosphoribosylaminopyrimidine deaminase (DHPPDA)
   2 5 Diamino 6 hydroxy 4 5 phosphoribosylamino pyrimidine + H2O + H+ → 5-Amino-6-(5'-phosphoribosylamino)uracil + Ammonium  (cytosol)
   Genes: k141_76_53